AGORA2 Vibrio parahaemolyticus RIMD 2210633: Terpenoid backbone biosynthesis
Organism: Vibrio parahaemolyticus RIMD 2210633
14 reactions and 9 genes.

1. 1-deoxy-D-xylulose 5-phosphate synthase, EC 4.1.3.37
   Glyceraldehyde 3-phosphate + H+ + Pyruvate → CO2 + 1-deoxy-D-xylulose 5-phosphate  (cytosol)
   Genes: 223926.6.654.peg

2. 1-deoxy-D-xylulose reductoisomerase, reversible, EC 1.1.1.267
   1-deoxy-D-xylulose 5-phosphate + H+ + NADPH ⇌ 2-C-methyl-D-erythritol 4-phosphate + NADP+  (cytosol)
   Genes: g.421.peg.1335

3. 2-C-methyl-D-erythritol 4-phosphate cytidylyltransferase, EC 2.7.7.60
   2-C-methyl-D-erythritol 4-phosphate + CTP + H+ → 4-(cytidine 5-diphospho)-2-C-methyl-D-erythritol + Diphosphate  (cytosol)
   Genes: g.421.peg.1725 or g.421.peg.508

4. 4-(cytidine 5-diphospho)-2-C-methyl-D-erythritol kinase, EC 2.7.1.148
   4-(cytidine 5-diphospho)-2-C-methyl-D-erythritol + ATP → 2-phospho-4-(cytidine 5-diphospho)-2-C-methyl-D-erythritol + ADP + H+  (cytosol)
   Genes: g.421.peg.4298

5. 2-C-methyl-D-erythritol 2,4-cyclodiphosphate synthase, EC 4.6.1.12
   2-phospho-4-(cytidine 5-diphospho)-2-C-methyl-D-erythritol → 2-C-methyl-D-erythritol 2,4-cyclodiphosphate + CMP  (cytosol)
   Genes: g.421.peg.1768

6. 2C-methyl-D-erythritol 2,4 cyclodiphosphate dehydratase, EC 1.17.7.1
   2-C-methyl-D-erythritol 2,4-cyclodiphosphate + NADH → 1-hydroxy-2-methyl-2-(E)-butenyl 4-diphosphate + H2O + NAD+  (cytosol)
   Genes: g.421.peg.4096

7. 1-hydroxy-2-methyl-2-(E)-butenyl 4-diphosphate reductase (dmpp), EC 1.17.1.2
   1-hydroxy-2-methyl-2-(E)-butenyl 4-diphosphate + H+ + NADH → Dimethylallyl diphosphate + H2O + NAD+  (cytosol)
   Genes: g.421.peg.4617

8. 4-hydroxy-3-methylbut-2-enyl diphosphate reductase (NADP), reversible, EC 1.17.1.2
   1-hydroxy-2-methyl-2-(E)-butenyl 4-diphosphate + H+ + NADPH ⇌ Dimethylallyl diphosphate + H2O + NADP+  (cytosol)
   Genes: g.421.peg.4617

9. 1-hydroxy-2-methyl-2-(E)-butenyl 4-diphosphate reductase (ipdp), EC 1.17.1.2
   1-hydroxy-2-methyl-2-(E)-butenyl 4-diphosphate + H+ + NADH → H2O + Isopentenyl diphosphate + NAD+  (cytosol)
   Genes: g.421.peg.4617

10. geranylgeranyltranstransferase, EC 2.5.1.81
   2-trans,6-trans,10-trans-geranylgeranyl diphosphate(3-) + Isopentenyl diphosphate → all-trans-Pentaprenyl diphosphate + Diphosphate  (cytosol)
   Genes: g.421.peg.2976

11. trans-pentaprenyltranstransferase, EC 2.5.1.90
   Isopentenyl diphosphate + all-trans-Pentaprenyl diphosphate → all-trans-Hexaprenyl diphosphate + Diphosphate  (cytosol)
   Genes: g.421.peg.2976

12. trans-hexaprenyltranstransferase, EC 2.5.1.30
   all-trans-Hexaprenyl diphosphate + Isopentenyl diphosphate → all-trans-Heptaprenyl diphosphate + Diphosphate  (cytosol)
   Genes: g.421.peg.2976

13. all-trans-Heptaprenyltransferase, EC 2.5.1.90
   all-trans-Heptaprenyl diphosphate + Isopentenyl diphosphate → all-trans-Octaprenyl diphosphate + Diphosphate  (cytosol)
   Genes: g.421.peg.2976

14. isopentenyl-diphosphateNAD(P)+ oxidoreductase, EC 1.17.1.2
   1-hydroxy-2-methyl-2-(E)-butenyl 4-diphosphate + H+ + NADPH → H2O + Isopentenyl diphosphate + NADP+  (cytosol)
   Genes: g.421.peg.4617

Genes: g.421.peg.4298, g.421.peg.4617, g.421.peg.1335, 223926.6.654.peg, g.421.peg.2976, g.421.peg.4096, g.421.peg.1768, g.421.peg.1725, g.421.peg.508